Nitrotoluene degradation in Streptococcus uberis
Subsystem of 1349.244 (emmamglass/PATHGENN), a genome-scale metabolic model of Streptococcus uberis. It holds 3 reactions and 2 genes.
The model file names no subsystems; reactions are grouped by the subsystem or pathway that their identifiers have in BiGG, VMH, KEGG or MetaCyc, so a group may be only a fragment of its pathway.
Identifiers like ccyn:CGC48_05255 are KEGG genes, often of other species, which seem to stand in for this genome's matching genes.

reaction | equation | compartment | EC | gene rule | PMID
rxn07804_c: rxn07804 | Trinitrotoluene + 2 NADPH + 2 H+ ⇌ 4-Hydroxylamino-2,6-dinitrotoluene + H2O + 2 NADP | cytosol | 1.-.-.- | ccyn:CGC48_05255 or fbu:UJ101_01148 | -
rxn07807_c: rxn07807 | 2 NADH + 2 H+ + Trinitrotoluene ⇌ H2O + 2 NAD + 4-Hydroxylamino-2,6-dinitrotoluene | cytosol | 1.-.-.- | ccyn:CGC48_05255 or fbu:UJ101_01148 | -
rxn07832_c: rxn07832 | 2 NADH + 2 H+ + Trinitrotoluene ⇌ 2-Hydroxylamino-4,6-dinitrotoluene + H2O + 2 NAD | cytosol | 1.-.-.- | ccyn:CGC48_05255 or fbu:UJ101_01148 | -

Genes: ccyn:CGC48_05255, fbu:UJ101_01148